A KEGG organism pathway
Organism: Vreelandella alkaliphila (Prokaryotes > Bacteria > other Gammaproteobacteria > Vreelandella)
Projected from a reference pathway through KEGG orthologs, so not all of it need apply to this organism.

Reaction sequence 1
1) alpha-D-Glucose => alpha-D-Glucose 6-phosphate. ATP + alpha-D-Glucose <=> ADP + alpha-D-Glucose 6-phosphate (R01786, EC 2.7.1.2). Catalysed by glucokinase: glk (CUU95_17140).
2) alpha-D-Glucose 6-phosphate <=> D-Fructose 6-phosphate (R13199, EC 5.3.1.9). Catalysed by glucose-6-phosphate isomerase: CUU95_12705, CUU95_13065, CUU95_17340.
3) D-Fructose 6-phosphate => D-Fructose 1,6-bisphosphate. ATP + D-Fructose 6-phosphate <=> ADP + D-Fructose 1,6-bisphosphate (R00756, EC 2.7.1.11). Catalysed by ATP-dependent phosphofructokinase / diphosphate-dependent phosphofructokinase: CUU95_14745.
4) D-Fructose 1,6-bisphosphate <=> Glycerone phosphate + D-Glyceraldehyde 3-phosphate (R01068, EC 4.1.2.13). Catalysed by fructose-bisphosphate aldolase, class II: CUU95_05635.
5) Glycerone phosphate <=> D-Glyceraldehyde 3-phosphate. D-Glyceraldehyde 3-phosphate <=> Glycerone phosphate (R01015, EC 5.3.1.1). Catalysed by triosephosphate isomerase (TIM): CUU95_04225.
6) D-Glyceraldehyde 3-phosphate <=> 3-Phospho-D-glyceroyl phosphate. D-Glyceraldehyde 3-phosphate + Orthophosphate + NAD+ <=> 3-Phospho-D-glyceroyl phosphate + NADH + H+ (R01061, EC 1.2.1.12). Catalysed by glyceraldehyde 3-phosphate dehydrogenase (phosphorylating): CUU95_16545, gap (CUU95_17305).
7) 3-Phospho-D-glyceroyl phosphate <=> 3-Phospho-D-glycerate. ATP + 3-Phospho-D-glycerate <=> ADP + 3-Phospho-D-glyceroyl phosphate (R01512, EC 2.7.2.3). Catalysed by phosphoglycerate kinase: pgk (CUU95_05630).
8) 3-Phospho-D-glycerate <=> 2-Phospho-D-glycerate. 2-Phospho-D-glycerate <=> 3-Phospho-D-glycerate (R01518, EC 5.4.2.12). Catalysed by 2,3-bisphosphoglycerate-independent phosphoglycerate mutase: CUU95_05730.
9) 2-Phospho-D-glycerate <=> Phosphoenolpyruvate. 2-Phospho-D-glycerate <=> Phosphoenolpyruvate + H2O (R00658, EC 4.2.1.11). Catalysed by enolase 1/2/3: CUU95_02450.
10) Phosphoenolpyruvate => Pyruvate. ATP + Pyruvate <=> ADP + Phosphoenolpyruvate (R00200, EC 2.7.1.40). Catalysed by pyruvate kinase: pyk (CUU95_10115), pyk (CUU95_17310).

Reaction sequence 2
1) Acetyl-CoA + Oxaloacetate <=> Citrate. Citrate + CoA <=> Acetyl-CoA + H2O + Oxaloacetate (R00351, EC 2.3.3.1, 2.3.3.5). Catalysed by citrate synthase: gltA (CUU95_00965); 2-methylcitrate synthase: CUU95_18040.
2) Citrate => Isocitrate. Citrate <=> cis-Aconitate + H2O (R01325, EC 4.2.1.3). Catalysed by aconitate hydratase 2 / 2-methylisocitrate dehydratase: acnB (CUU95_16095); aconitate hydratase A / 2-methylisocitrate dehydratase: acnA (CUU95_09025). Then: Isocitrate <=> cis-Aconitate + H2O (R01900, EC 4.2.1.3). Catalysed by aconitate hydratase 2 / 2-methylisocitrate dehydratase: acnB; aconitate hydratase A / 2-methylisocitrate dehydratase: acnA. Alternatively: Citrate <=> Isocitrate (R01324, EC 4.2.1.3). Catalysed by aconitate hydratase 2 / 2-methylisocitrate dehydratase: acnB; aconitate hydratase A / 2-methylisocitrate dehydratase: acnA.
3) Isocitrate => 2-Oxoglutarate. Isocitrate + NADP+ <=> Oxalosuccinate + NADPH + H+ (R01899, EC 1.1.1.42). Catalysed by isocitrate dehydrogenase: CUU95_00735. Then: Oxalosuccinate <=> 2-Oxoglutarate + CO2 (R00268, EC 1.1.1.42). Catalysed by isocitrate dehydrogenase: CUU95_00735. Alternatively: Isocitrate + NADP+ <=> 2-Oxoglutarate + CO2 + NADPH + H+ (R00267, EC 1.1.1.42). Catalysed by isocitrate dehydrogenase: CUU95_00735. Alternatively: Isocitrate + NAD+ <=> 2-Oxoglutarate + CO2 + NADH + H+ (R00709, EC 1.1.1.41). Catalysed by isocitrate dehydrogenase (NAD+): CUU95_10420.
4) 2-Oxoglutarate + Enzyme N6-(lipoyl)lysine => [Dihydrolipoyllysine-residue succinyltransferase] S-succinyldihydrolipoyllysine. 2-Oxoglutarate + Thiamin diphosphate <=> 3-Carboxy-1-hydroxypropyl-ThPP + CO2 (R00621, EC 1.2.4.2). Catalysed by 2-oxoglutarate dehydrogenase E1 component: CUU95_00940. Then: 3-Carboxy-1-hydroxypropyl-ThPP + Enzyme N6-(lipoyl)lysine <=> [Dihydrolipoyllysine-residue succinyltransferase] S-succinyldihydrolipoyllysine + Thiamin diphosphate (R03316, EC 1.2.4.2). Catalysed by 2-oxoglutarate dehydrogenase E1 component: CUU95_00940. Alternatively: 2-Oxoglutarate + Enzyme N6-(lipoyl)lysine <=> [Dihydrolipoyllysine-residue succinyltransferase] S-succinyldihydrolipoyllysine + CO2 (R01700, EC 1.2.4.2). Catalysed by 2-oxoglutarate dehydrogenase E1 component: CUU95_00940.
5) [Dihydrolipoyllysine-residue succinyltransferase] S-succinyldihydrolipoyllysine => Succinyl-CoA + Enzyme N6-(dihydrolipoyl)lysine. Succinyl-CoA + Enzyme N6-(dihydrolipoyl)lysine <=> CoA + [Dihydrolipoyllysine-residue succinyltransferase] S-succinyldihydrolipoyllysine (R02570, EC 2.3.1.61). Catalysed by 2-oxoglutarate dehydrogenase E2 component (dihydrolipoamide succinyltransferase): CUU95_00935.
6) Enzyme N6-(dihydrolipoyl)lysine => Enzyme N6-(lipoyl)lysine. Enzyme N6-(dihydrolipoyl)lysine + NAD+ <=> Enzyme N6-(lipoyl)lysine + NADH + H+ (R07618, EC 1.8.1.4). Catalysed by dihydrolipoyl dehydrogenase: lpdA (CUU95_00930).
7) Succinyl-CoA <=> Succinate. ATP + Succinate + CoA <=> ADP + Orthophosphate + Succinyl-CoA (R00405, EC 6.2.1.5). Catalysed by succinyl-CoA synthetase alpha subunit: CUU95_00920; succinyl-CoA synthetase beta subunit: CUU95_00925.
8) Succinate <=> Fumarate. Quinone + Succinate <=> Hydroquinone + Fumarate (R02164, EC 1.3.5.1). Catalysed by succinate dehydrogenase flavoprotein subunit: CUU95_00950; succinate dehydrogenase iron-sulfur subunit: sdhB (CUU95_00945); succinate dehydrogenase cytochrome b subunit: sdhC (CUU95_00960); succinate dehydrogenase membrane anchor subunit: sdhD (CUU95_00955).
9) Fumarate <=> (S)-Malate. (S)-Malate <=> Fumarate + H2O (R01082, EC 4.2.1.2). Catalysed by fumarate hydratase, class I: CUU95_15165; fumarate hydratase, class II: aspA (CUU95_16245).
10) (S)-Malate <=> Oxaloacetate. (S)-Malate + NAD+ <=> Oxaloacetate + NADH + H+ (R00342, EC 1.1.1.37). Catalysed by malate dehydrogenase: CUU95_12395.

Reaction sequence 3
1) Oxaloacetate + Propanoyl-CoA <=> 2-Methylcitrate. 2-Methylcitrate + CoA <=> Propanoyl-CoA + Oxaloacetate + H2O (R00931, EC 2.3.3.5). Catalysed by 2-methylcitrate synthase: CUU95_18040.
2) 2-Methylcitrate => 2-Methyl-trans-aconitate. 2-Methylcitrate <=> 2-Methyl-trans-aconitate + H2O (R11263, EC 4.2.1.117). Catalysed by 2-methylcitrate dehydratase (2-methyl-trans-aconitate forming): CUU95_18035.
3) 2-Methyl-trans-aconitate <=> (Z)-But-2-ene-1,2,3-tricarboxylate (R11264, EC 5.3.3.-). Catalysed by 2-methylaconitate isomerase: prpF (CUU95_18030).
4) (Z)-But-2-ene-1,2,3-tricarboxylate <=> (2S,3R)-3-Hydroxybutane-1,2,3-tricarboxylate. (2S,3R)-3-Hydroxybutane-1,2,3-tricarboxylate <=> (Z)-But-2-ene-1,2,3-tricarboxylate + H2O (R04425, EC 4.2.1.99). Catalysed by aconitate hydratase 2 / 2-methylisocitrate dehydratase: acnB; aconitate hydratase A / 2-methylisocitrate dehydratase: acnA.
5) (2S,3R)-3-Hydroxybutane-1,2,3-tricarboxylate <=> Succinate. (2S,3R)-3-Hydroxybutane-1,2,3-tricarboxylate <=> Pyruvate + Succinate (R00409, EC 4.1.3.30). Catalysed by isocitrate/methylisocitrate lyase: CUU95_00775; methylisocitrate lyase: CUU95_18045.
6) Succinate <=> Fumarate. Reaction R02164 (CUU95_00950, sdhB, sdhC, sdhD), as in step 8 of reaction sequence 2.
7) Fumarate <=> (S)-Malate. Reaction R01082 (CUU95_15165, aspA), as in step 9 of reaction sequence 2.
8) (S)-Malate <=> Oxaloacetate. Reaction R00342 (CUU95_12395), as in step 10 of reaction sequence 2.

Reaction sequence 4
1) D-Fructose 6-phosphate + D-Glyceraldehyde 3-phosphate <=> D-Erythrose 4-phosphate + D-Xylulose 5-phosphate (R01067, EC 2.2.1.1). Catalysed by transketolase: tkt (CUU95_05610).
2) D-Erythrose 4-phosphate + D-Fructose 6-phosphate <=> Sedoheptulose 7-phosphate + D-Glyceraldehyde 3-phosphate. Sedoheptulose 7-phosphate + D-Glyceraldehyde 3-phosphate <=> D-Erythrose 4-phosphate + D-Fructose 6-phosphate (R08575, EC 2.2.1.2). Catalysed by transaldolase: tal (CUU95_17860).
3) Sedoheptulose 7-phosphate + D-Glyceraldehyde 3-phosphate <=> D-Ribose 5-phosphate + D-Xylulose 5-phosphate (R01641, EC 2.2.1.1). Catalysed by transketolase: tkt.
4) D-Xylulose 5-phosphate <=> D-Ribulose 5-phosphate. D-Ribulose 5-phosphate <=> D-Xylulose 5-phosphate (R01529, EC 5.1.3.1). Catalysed by ribulose-phosphate 3-epimerase: CUU95_00135.
5) D-Ribulose 5-phosphate <=> D-Ribose 5-phosphate. D-Ribose 5-phosphate <=> D-Ribulose 5-phosphate (R01056, EC 5.3.1.6). Catalysed by ribose 5-phosphate isomerase A: CUU95_05785.

Reaction sequence 5
1) Acetyl-CoA + Oxaloacetate <=> Citrate. Reaction R00351 (gltA, CUU95_18040), as in step 1 of reaction sequence 2.
2) Citrate => cis-Aconitate. Reaction R01325 (acnB, acnA), as in step 2 of reaction sequence 2.
3) cis-Aconitate => Isocitrate. Reaction R01900 (acnB, acnA), as in step 2 of reaction sequence 2.
4) Isocitrate => Glyoxylate. Isocitrate <=> Succinate + Glyoxylate (R00479, EC 4.1.3.1). Catalysed by isocitrate/methylisocitrate lyase: CUU95_00775.
5) Acetyl-CoA + Glyoxylate <=> (S)-Malate. (S)-Malate + CoA <=> Acetyl-CoA + H2O + Glyoxylate (R00472, EC 2.3.3.9). Catalysed by malate synthase: CUU95_06645.
6) (S)-Malate <=> Oxaloacetate. Reaction R00342 (CUU95_12395), as in step 10 of reaction sequence 2.

Reaction sequence 6
1) beta-D-Glucose 6-phosphate => D-Glucono-1,5-lactone 6-phosphate. beta-D-Glucose 6-phosphate + NADP+ <=> D-Glucono-1,5-lactone 6-phosphate + NADPH + H+ (R02736, EC 1.1.1.363, 1.1.1.49). Catalysed by glucose-6-phosphate 1-dehydrogenase: zwf (CUU95_17180).
2) D-Glucono-1,5-lactone 6-phosphate => 6-Phospho-D-gluconate. D-Glucono-1,5-lactone 6-phosphate + H2O <=> 6-Phospho-D-gluconate (R02035, EC 3.1.1.31). Catalysed by 6-phosphogluconolactonase: pgl (CUU95_17175).
3) 6-Phospho-D-gluconate => 2-Dehydro-3-deoxy-6-phospho-D-gluconate. 6-Phospho-D-gluconate <=> 2-Dehydro-3-deoxy-6-phospho-D-gluconate + H2O (R02036, EC 4.2.1.12). Catalysed by phosphogluconate dehydratase: CUU95_17135.
4) 2-Dehydro-3-deoxy-6-phospho-D-gluconate <=> D-Glyceraldehyde 3-phosphate + Pyruvate (R05605, EC 4.1.2.14). Catalysed by 2-dehydro-3-deoxyphosphogluconate aldolase / (4S)-4-hydroxy-2-oxoglutarate aldolase: CUU95_17170.

Reaction sequence 7
1) Glycine + Lipoylprotein <=> [Protein]-S8-aminomethyldihydrolipoyllysine + CO2 (R03425, EC 1.4.4.2). Catalysed by glycine cleavage system P protein (glycine dehydrogenase): gcvP (CUU95_15005).
2) [Protein]-S8-aminomethyldihydrolipoyllysine + Tetrahydrofolate <=> Dihydrolipoylprotein + 5,10-Methylenetetrahydrofolate + Ammonia (R04125, EC 2.1.2.10). Catalysed by glycine cleavage system T protein (aminomethyltransferase): gcvT (CUU95_15020).
3) Dihydrolipoylprotein => Lipoylprotein. Dihydrolipoylprotein + NAD+ <=> Lipoylprotein + NADH + H+ (R03815, EC 1.8.1.4). Catalysed by dihydrolipoyl dehydrogenase: lpdA.
4) From the substrate of step 2: Glycine + Tetrahydrofolate => Ammonia + 5,10-Methylenetetrahydrofolate. Glycine + Tetrahydrofolate + NAD+ <=> 5,10-Methylenetetrahydrofolate + Ammonia + CO2 + NADH + H+ (R01221, EC 1.4.1.27). Catalysed by glycine cleavage system P protein (glycine dehydrogenase): gcvP; dihydrolipoyl dehydrogenase: lpdA; glycine cleavage system T protein (aminomethyltransferase): gcvT; glycine cleavage system H protein: gcvH (CUU95_15010).

Reaction sequence 8
1) 3-Phospho-D-glycerate => 3-Phosphonooxypyruvate. 3-Phospho-D-glycerate + NAD+ <=> 3-Phosphonooxypyruvate + NADH + H+ (R01513, EC 1.1.1.95). Catalysed by D-3-phosphoglycerate dehydrogenase / 2-oxoglutarate reductase: CUU95_06940.
2) 3-Phosphonooxypyruvate => O-Phospho-L-serine. O-Phospho-L-serine + 2-Oxoglutarate <=> 3-Phosphonooxypyruvate + L-Glutamate (R04173, EC 2.6.1.52). Catalysed by phosphoserine aminotransferase: CUU95_14865.
3) O-Phospho-L-serine => L-Serine. O-Phospho-L-serine + H2O <=> L-Serine + Orthophosphate (R00582, EC 3.1.3.3). Catalysed by phosphoserine phosphatase: serB (CUU95_13085).

Reaction sequence 9
1) Acetyl-CoA <=> Acetyl phosphate. Acetyl-CoA + Orthophosphate <=> CoA + Acetyl phosphate (R00230, EC 2.3.1.8). Catalysed by phosphate acetyltransferase: CUU95_14610; phosphate acetyltransferase: CUU95_01470.
2) Acetyl phosphate <=> Acetate. ATP + Acetate <=> ADP + Acetyl phosphate (R00315, EC 2.7.2.1). Catalysed by acetate kinase: CUU95_01465, CUU95_14615.

Reaction sequence 10 (genes listed for only part of it)
1) CO2 + D-Ribulose 1,5-bisphosphate => 3-Phospho-D-glycerate. Reaction R00024. No gene is listed for this step.
2) 3-Phospho-D-glycerate <=> 3-Phospho-D-glyceroyl phosphate. Reaction R01512 (pgk), as in step 7 of reaction sequence 1.
3) 3-Phospho-D-glyceroyl phosphate <=> D-Glyceraldehyde 3-phosphate. Reaction R01061 (CUU95_16545, gap), as in step 6 of reaction sequence 1.
4) D-Glyceraldehyde 3-phosphate <=> Glycerone phosphate. Reaction R01015 (CUU95_04225), as in step 5 of reaction sequence 1.
5) D-Glyceraldehyde 3-phosphate + Glycerone phosphate <=> D-Fructose 1,6-bisphosphate. Reaction R01068 (CUU95_05635), as in step 4 of reaction sequence 1.
6) D-Fructose 1,6-bisphosphate => D-Fructose 6-phosphate. Reaction R00762. No gene is listed for this step.
7) D-Fructose 6-phosphate + D-Glyceraldehyde 3-phosphate <=> D-Erythrose 4-phosphate + D-Xylulose 5-phosphate. Reaction R01067 (tkt), as in step 1 of reaction sequence 4.
8) D-Erythrose 4-phosphate + Glycerone phosphate => Sedoheptulose 1,7-bisphosphate. Sedoheptulose 1,7-bisphosphate <=> Glycerone phosphate + D-Erythrose 4-phosphate (R01829, EC 4.1.2.13). Catalysed by fructose-bisphosphate aldolase, class II: CUU95_05635.
9) From the product of step 7: D-Erythrose 4-phosphate + D-Fructose 6-phosphate <=> Sedoheptulose 7-phosphate + D-Glyceraldehyde 3-phosphate. Reaction R08575 (tal), as in step 2 of reaction sequence 4.
10) From the product of step 8: Sedoheptulose 1,7-bisphosphate => Sedoheptulose 7-phosphate. Reaction R01845. No gene is listed for this step.
11) Sedoheptulose 7-phosphate + D-Glyceraldehyde 3-phosphate <=> D-Ribose 5-phosphate + D-Xylulose 5-phosphate. Reaction R01641 (tkt), as in step 3 of reaction sequence 4.
12) D-Ribose 5-phosphate <=> D-Ribulose 5-phosphate. Reaction R01056 (CUU95_05785), as in step 5 of reaction sequence 4.
13) From the product of step 11: D-Xylulose 5-phosphate <=> D-Ribulose 5-phosphate. Reaction R01529 (CUU95_00135), as in step 4 of reaction sequence 4.
14) D-Ribulose 5-phosphate => D-Ribulose 1,5-bisphosphate. ATP + D-Ribulose 5-phosphate <=> ADP + D-Ribulose 1,5-bisphosphate (R01523, EC 2.7.1.19). Catalysed by phosphoribulokinase: CUU95_12060.

Reaction sequence 11 (genes listed for only part of it)
1) Glycine => L-Serine. 5,10-Methylenetetrahydrofolate + Glycine + H2O <=> Tetrahydrofolate + L-Serine (R00945, EC 2.1.2.1). Catalysed by glycine hydroxymethyltransferase: glyA (CUU95_03885), glyA (CUU95_12190).
2) L-Serine => Hydroxypyruvate. Reaction R00588. No gene is listed for this step.
3) Hydroxypyruvate => D-Glycerate. D-Glycerate + NAD+ <=> Hydroxypyruvate + NADH + H+ (R01388, EC 1.1.1.29). Catalysed by glycerate dehydrogenase: CUU95_15195.
4) D-Glycerate => 2-Phospho-D-glycerate. D-Glycerate + ATP <=> 2-Phospho-D-glycerate + ADP (R08572, EC 2.7.1.165). Catalysed by glycerate 2-kinase: CUU95_17400.
5) 2-Phospho-D-glycerate <=> Phosphoenolpyruvate. Reaction R00658 (CUU95_02450), as in step 9 of reaction sequence 1.
6) Phosphoenolpyruvate => Oxaloacetate. Orthophosphate + Oxaloacetate <=> H2O + Phosphoenolpyruvate + CO2 (R00345, EC 4.1.1.31). Catalysed by phosphoenolpyruvate carboxylase: CUU95_13975.
7) Oxaloacetate <=> (S)-Malate. Reaction R00342 (CUU95_12395), as in step 10 of reaction sequence 2.
8) (S)-Malate => L-Malyl-CoA. Reaction R01256. No gene is listed for this step.
9) L-Malyl-CoA <=> Glyoxylate. Reaction R00473. No gene is listed for this step.
10) Glyoxylate => Glycine. Reaction R00588. No gene is listed for this step.

Further reactions
Acetyl-CoA => Malonyl-CoA. ATP + Acetyl-CoA + HCO3- <=> ADP + Orthophosphate + Malonyl-CoA (R00742, EC 6.4.1.2). Catalysed by acetyl-CoA carboxylase, biotin carboxylase subunit: CUU95_07400, accC (CUU95_14720); acetyl-CoA carboxylase carboxyl transferase subunit alpha: CUU95_03315; acetyl-CoA carboxylase carboxyl transferase subunit beta: CUU95_16355; acetyl-CoA carboxylase biotin carboxyl carrier protein: CUU95_07395, accB (CUU95_14725).
3-Hydroxypropionyl-CoA => Propenoyl-CoA. 3-Hydroxypropionyl-CoA <=> Propenoyl-CoA + H2O (R03045, EC 4.2.1.17). Catalysed by 3-hydroxyacyl-CoA dehydrogenase / enoyl-CoA hydratase / 3-hydroxybutyryl-CoA epimerase / enoyl-CoA isomerase: CUU95_17645.
Crotonoyl-CoA <=> (S)-3-Hydroxybutanoyl-CoA. (S)-3-Hydroxybutanoyl-CoA <=> Crotonoyl-CoA + H2O (R03026, EC 4.2.1.150, 4.2.1.17). Catalysed by short-chain-enoyl-CoA hydratase: CUU95_01200; 3-hydroxyacyl-CoA dehydrogenase / enoyl-CoA hydratase / 3-hydroxybutyryl-CoA epimerase / enoyl-CoA isomerase: CUU95_17645.
(S)-3-Hydroxybutanoyl-CoA <=> Acetoacetyl-CoA. (S)-3-Hydroxybutanoyl-CoA + NAD+ <=> Acetoacetyl-CoA + NADH + H+ (R01975, EC 1.1.1.35). Catalysed by 3-hydroxyacyl-CoA dehydrogenase / enoyl-CoA hydratase / 3-hydroxybutyryl-CoA epimerase / enoyl-CoA isomerase: CUU95_17645.
Acetoacetyl-CoA <=> Acetyl-CoA. 2 Acetyl-CoA <=> CoA + Acetoacetyl-CoA (R00238, EC 2.3.1.9). Catalysed by acetyl-CoA C-acetyltransferase: CUU95_04165, CUU95_17685, CUU95_17785.
Pyruvate => Phosphoenolpyruvate. ATP + Pyruvate + H2O <=> AMP + Phosphoenolpyruvate + Orthophosphate (R00199, EC 2.7.9.2). Catalysed by pyruvate, water dikinase: CUU95_16110.
Acetoacetyl-CoA <=> (R)-3-Hydroxybutanoyl-CoA. (R)-3-Hydroxybutanoyl-CoA + NADP+ <=> Acetoacetyl-CoA + NADPH + H+ (R01977, EC 1.1.1.36). Catalysed by acetoacetyl-CoA reductase: CUU95_03745.
Hydrogen peroxide => Oxygen. 2 Hydrogen peroxide <=> Oxygen + 2 H2O (R00009, EC 1.11.1.6). Catalysed by catalase: CUU95_01015.
beta-D-Glucose 6-phosphate => D-Glucono-1,5-lactone 6-phosphate. beta-D-Glucose 6-phosphate + NAD+ <=> D-Glucono-1,5-lactone 6-phosphate + NADH + H+ (R10907, EC 1.1.1.363). Catalysed by glucose-6-phosphate 1-dehydrogenase: zwf.
(S)-Malate <=> Pyruvate. (S)-Malate + NAD+ <=> Pyruvate + CO2 + NADH + H+ (R00214, EC 1.1.1.38). Catalysed by malate dehydrogenase (oxaloacetate-decarboxylating): CUU95_09020.
Acetate => Acetyl-CoA. ATP + Acetate + CoA <=> AMP + Diphosphate + Acetyl-CoA (R00235, EC 6.2.1.1). Catalysed by acetyl-CoA synthetase: acs (CUU95_09890), CUU95_17775.
10-Formyltetrahydrofolate => 5,10-Methenyltetrahydrofolate. 5,10-Methenyltetrahydrofolate + H2O <=> 10-Formyltetrahydrofolate + H+ (R01655, EC 3.5.4.9). Catalysed by methylenetetrahydrofolate dehydrogenase (NADP+) / methenyltetrahydrofolate cyclohydrolase: CUU95_15095.
5,10-Methenyltetrahydrofolate => 5,10-Methylenetetrahydrofolate. 5,10-Methylenetetrahydrofolate + NADP+ <=> 5,10-Methenyltetrahydrofolate + NADPH (R01220, EC 1.5.1.5). Catalysed by methylenetetrahydrofolate dehydrogenase (NADP+) / methenyltetrahydrofolate cyclohydrolase: CUU95_15095.
5,10-Methylenetetrahydrofolate => 5-Methyltetrahydrofolate. 5-Methyltetrahydrofolate + NAD+ <=> 5,10-Methylenetetrahydrofolate + NADH + H+ (R07168, EC 1.5.1.54). Catalysed by methylenetetrahydrofolate reductase (NADH): metF (CUU95_05590).
3-Oxopropanoate => Acetyl-CoA. 3-Oxopropanoate + CoA + NAD+ <=> Acetyl-CoA + CO2 + NADH + H+ (R00705, EC 1.2.1.18, 1.2.1.27). Catalysed by malonate-semialdehyde dehydrogenase (acetylating) / methylmalonate-semialdehyde dehydrogenase: mmsA (CUU95_08225), mmsA (CUU95_08480), mmsA (CUU95_11065), mmsA (CUU95_11345).
3-Oxopropanoate => Acetyl-CoA. 3-Oxopropanoate + CoA + NADP+ <=> Acetyl-CoA + CO2 + NADPH + H+ (R00706, EC 1.2.1.18). Catalysed by malonate-semialdehyde dehydrogenase (acetylating) / methylmalonate-semialdehyde dehydrogenase: mmsA.
Oxaloacetate => Phosphoenolpyruvate. ATP + Oxaloacetate <=> ADP + Phosphoenolpyruvate + CO2 (R00341, EC 4.1.1.49). Catalysed by phosphoenolpyruvate carboxykinase (ATP): CUU95_12355.
(S)-Malate <=> Pyruvate + CO2. (S)-Malate + NADP+ <=> Pyruvate + CO2 + NADPH + H+ (R00216, EC 1.1.1.40). Catalysed by malate dehydrogenase (oxaloacetate-decarboxylating)(NADP+): CUU95_09595.
L-Serine => O-Acetyl-L-serine. L-Serine + Acetyl-CoA <=> O-Acetyl-L-serine + CoA (R00586, EC 2.3.1.30). Catalysed by serine O-acetyltransferase: cysE (CUU95_02855).
D-Ribose 5-phosphate <=> 5-Phospho-alpha-D-ribose 1-diphosphate. ATP + D-Ribose 5-phosphate <=> AMP + 5-Phospho-alpha-D-ribose 1-diphosphate (R01049, EC 2.7.6.1). Catalysed by ribose-phosphate pyrophosphokinase: CUU95_00325.
Pyruvate => Acetyl-CoA. Pyruvate + CoA + NAD+ <=> Acetyl-CoA + CO2 + NADH + H+ (R00209, EC 1.2.1.104). Catalysed by pyruvate dehydrogenase E1 component: aceE (CUU95_09850), aceE (CUU95_17385); dihydrolipoyl dehydrogenase: lpdA; pyruvate dehydrogenase E2 component (dihydrolipoyllysine-residue acetyltransferase): aceF (CUU95_17390).
Crotonoyl-CoA => Butanoyl-CoA. Butanoyl-CoA + NAD+ <=> Crotonoyl-CoA + NADH + H+ (R01171, EC 1.3.1.44). Catalysed by enoyl-[acyl-carrier protein] reductase / trans-2-enoyl-CoA reductase (NAD+): CUU95_11200.
(S)-3-Hydroxybutanoyl-CoA <=> Acetoacetyl-CoA. (S)-3-Hydroxybutanoyl-CoA + NADP+ <=> Acetoacetyl-CoA + NADPH + H+ (R01976, EC 1.1.1.157). Catalysed by 3-hydroxybutyryl-CoA dehydrogenase: CUU95_01205, paaC (CUU95_07650).
2-Oxoglutarate => Succinyl-CoA. 2-Oxoglutarate + CoA + NAD+ <=> Succinyl-CoA + CO2 + NADH + H+ (R08549, EC 1.2.1.105). Catalysed by 2-oxoglutarate dehydrogenase E1 component: CUU95_00940; dihydrolipoyl dehydrogenase: lpdA; 2-oxoglutarate dehydrogenase E2 component (dihydrolipoamide succinyltransferase): CUU95_00935.
alpha-D-Glucose 6-phosphate <=> beta-D-Fructose 6-phosphate (R02740, EC 5.3.1.9). Catalysed by glucose-6-phosphate isomerase: CUU95_12705, CUU95_13065, CUU95_17340.
L-Serine => Ammonia + Pyruvate. L-Serine <=> Pyruvate + Ammonia (R00220, EC 4.3.1.17, 4.3.1.19). Catalysed by L-serine dehydratase: CUU95_03855, CUU95_10640; threonine dehydratase: ilvA (CUU95_05780).
Ammonia => Carbamoyl phosphate. ATP + Ammonia + HCO3- <=> ADP + Carbamoyl phosphate + H2O (R00150, EC 2.7.2.2). Catalysed by carbamate kinase: arcC (CUU95_01415).
Formate => CO2. Formate + NAD+ <=> H+ + CO2 + NADH (R00519, EC 1.17.1.9). Catalysed by formate dehydrogenase major subunit: CUU95_03900, CUU95_08620; formate dehydrogenase iron-sulfur subunit: CUU95_08625; formate dehydrogenase subunit gamma: CUU95_08630; formate dehydrogenase beta subunit: CUU95_03905.
D-Gluconic acid => 6-Phospho-D-gluconate. ATP + D-Gluconic acid <=> ADP + 6-Phospho-D-gluconate (R01737, EC 2.7.1.12). Catalysed by gluconokinase: CUU95_01125.
Formaldehyde => Formate. S-Formylglutathione + H2O <=> Formate + Glutathione (R00527, EC 3.1.2.12). Catalysed by S-formylglutathione hydrolase: fghA (CUU95_10655).
Formaldehyde => Formate. Formaldehyde + NAD+ + H2O <=> Formate + NADH + H+ (R00604, EC 1.2.1.46). Catalysed by glutathione-independent formaldehyde dehydrogenase: fdhA (CUU95_03910).
Formaldehyde => Formate. S-(Hydroxymethyl)glutathione + NAD+ <=> S-Formylglutathione + NADH + H+ (R06983, EC 1.1.1.284). Catalysed by S-(hydroxymethyl)glutathione dehydrogenase / alcohol dehydrogenase: CUU95_10650.
Formamide => Formate + Ammonia. Formamide + H2O <=> Formate + Ammonia (R00524, EC 3.5.1.49). Catalysed by formamidase: CUU95_06900.

The pathway described above: Carbon metabolism - Vreelandella alkaliphila
KEGG pathway halk01200
Class: Pathway map

Carbon metabolism is the most basic aspect of life. This map presents an overall view of central carbon metabolism, where the number of carbons is shown for each compound denoted by a circle, excluding a cofactor (CoA, CoM, THF, or THMPT) that is replaced by an asterisk. The map contains carbon utilization pathways of glycolysis (map00010), pentose phosphate pathway (map00030), and citrate cycle (map00020), and six known carbon fixation pathways (map00710 and map00720) as well as some pathways of methane metabolism (map00680). The six carbon fixation pathways are: (1) reductive pentose phosphate cycle (Calvin cycle) in plants and cyanobacteria that perform oxygenic photosynthesis, (2) reductive citrate cycle in photosynthetic green sulfur bacteria and some chemolithoautotrophs, (3) 3-hydroxypropionate bi-cycle in photosynthetic green nonsulfur bacteria, two variants of 4-hydroxybutyrate pathways in Crenarchaeota called (4) hydroxypropionate-hydroxybutyrate cycle and (5) dicarboxylate-hydroxybutyrate cycle, and (6) reductive acetyl-CoA pathway in methanogenic bacteria.

Modules complete in this genome
Serine biosynthesis, glycerate-3P => serine (M00020)
Citrate cycle, first carbon oxidation, oxaloacetate => 2-oxoglutarate (M00010)
Citrate cycle, second carbon oxidation, 2-oxoglutarate => oxaloacetate (M00011)
Glyoxylate cycle (M00012)
Glycolysis, core module involving three-carbon compounds (M00002)
PRPP biosynthesis, ribose-5P => PRPP (M00005)
Glycolysis (Embden-Meyerhof pathway), glucose => pyruvate (M00001)
Pentose phosphate pathway, non-oxidative phase, fructose-6P => ribose-5P (M00007)
Entner-Doudoroff pathway, glucose-6P => glyceraldehyde-3P + pyruvate (M00008)
Citrate cycle (TCA cycle, Krebs cycle) (M00009)
Glycine cleavage system (M00621)
Phosphate acetyltransferase-acetate kinase pathway, acetyl-CoA => acetate (M00579)
CAM (Crassulacean acid metabolism), dark (M00168)
Pyruvate oxidation, pyruvate => acetyl-CoA (M00307)
Methylcitrate cycle (M00982)
